One subsystem of 521095.6 (emmamglass/ProbioticsAndWomensHealth), a genome-scale metabolic model of Lancefieldella parvula DSM 20469: 4 reactions and 6 genes.
The model file names no subsystems; reactions are grouped by the subsystem or pathway that their identifiers have in BiGG, VMH, KEGG or MetaCyc, so a group may be only a fragment of its pathway.
Gene identifiers with a prefix, such as orn:DV701_17895, appear to be sequence matches in KEGG and can belong to other species.

reaction | equation | compartment | EC | gene rule | PMID
Phosphatidylglycerol:Membrane-Derived-Oligosaccharide-D-Glucose Glycerophosphotransferase | Phosphatidylglycerol + Diglucosyl-diacylglycerol <=> Glycerophosphoglycoglycerolipid + 1,2-Diacyl-sn-glycerol | cytosol | 2.7.8.20 | orn:DV701_17895 | -
ATP:1,2-diacylglycerol 3-phosphotransferase | ATP + 1,2-Diacyl-sn-glycerol <=> ADP + H+ + 1,2-diacyl-sn-glycerol 3-phosphate | cytosol | 2.7.1.107 | pcat:Pcatena_08830 or aft:BBF96_13275 | -
UDPglucose:1,2-diacylglycerol 3-D-glucosyltransferase | UDP-glucose + 1,2-Diacyl-sn-glycerol <=> Glcbeta1->3acyl2Gro + UDP | cytosol | 2.4.1.157, 2.4.1.336 | olo:ADJ70_13570 | -
Glycerol:Nad+ 2-Oxidoreductase | Glycerol + NAD <=> NADH + H+ + Glycerone | cytosol | 1.1.1.6 | apv:Apar_1052 or apv:Apar_0061 | -

Subsystem: Glycerolipid metabolism